AGORA2 Staphylococcus epidermidis VCU037: Glutamate metabolism
Organism: Staphylococcus epidermidis VCU037
10 reactions and 13 genes.

1. 1-pyrroline-5-carboxylate dehydrogenase (P5CD), EC 1.5.1.12
   1-Pyrroline-5-carboxylate + 2 Water + Nicotinamide adenine dinucleotide -> L-glutamate + proton + Nicotinamide adenine dinucleotide - reduced  (cytosol)
   Genes: SEVCU037_RS03425

2. ATP:L-glutamate 1-phosphotransferase (G1PT)
   ATP + L-glutamate + proton <-> ADP + L-Glutamyl 1-phosphate  (cytosol)
   Genes: WP_001829665.1 or SEVCU037_RS00785

3. Glutamine Synthetase (GLNS), EC 6.3.1.2
   ATP + L-glutamate + Ammonium -> ADP + L-glutamine + proton + hydrogenphosphate  (cytosol)
   Genes: 904319.3.1709_18.peg

4. L-Glutamate:NADP+ oxidoreductase (transaminating) (GLUOX), EC 1.4.1.13
   2 L-glutamate + Nicotinamide adenine dinucleotide phosphate <-> 2-Oxoglutarate + L-glutamine + proton + Nicotinamide adenine dinucleotide phosphate - reduced  (cytosol)
   Genes: SEVCU037_RS03640 and SEVCU037_RS03635

5. D-alanine transaminase (ALATA_D), EC 2.6.1.21
   2-Oxoglutarate + D-alanine <-> D-Glutamate + Pyruvate  (cytosol)
   Genes: SEVCU037_RS07745 or dat [WP_001830829.1]

6. D-Glutamate hydro-lyase (cyclizing) (GLUHL)
   D-Glutamate <-> 5-Oxo-D-proline + Water  (cytosol)
   Genes: SEVCU037_RS10275

7. glutamate racemase (GLUR), EC 5.1.1.3
   D-Glutamate <-> L-glutamate  (cytosol)
   Genes: 904319.3.1853.peg

8. Glutamate Decarboxylase (GLUDC), EC 4.1.1.15
   L-glutamate + proton -> 4-Aminobutanoate + Carbon dioxide  (cytosol)
   Genes: SEVCU037_RS03160

9. glutamate synthase (NADH2) (GLUSx), EC 1.4.1.13
   2-Oxoglutarate + L-glutamine + proton + Nicotinamide adenine dinucleotide - reduced -> 2 L-glutamate + Nicotinamide adenine dinucleotide  (cytosol)
   Genes: 904319.3.1554_1.peg or 904319.3.1555_2.peg

10. 1-pyrroline-5-carboxylate dehydrogenase (PUTA3), EC 1.5.1.12
   L-Glutamate 5-semialdehyde + Water + Nicotinamide adenine dinucleotide -> L-glutamate + 2 proton + Nicotinamide adenine dinucleotide - reduced  (cytosol)
   Genes: SEVCU037_RS03425